Glycolysis / Gluconeogenesis in Fusobacterium hwasookii ChDC F300
Subsystem of 1307444.5 (emmamglass/PATHGENN), a genome-scale metabolic model of Fusobacterium hwasookii ChDC F300. It holds 24 reactions and 27 genes.
The model file names no subsystems; reactions are grouped by the subsystem or pathway that their identifiers have in BiGG, VMH, KEGG or MetaCyc, so a group may be only a fragment of its pathway.
Gene identifiers with a prefix, such as fhw:RN87_05310, appear to be sequence matches in KEGG and can belong to other species.

- H2O + NAD + Acetaldehyde <-> Acetate + NADH + 2 H+ in the cytosol. Aldehyde Dehydrogenase, Putative (Aldh) (EC 1.2.1.3, 1.2.1.5), encoded by fhw:RN87_05310.
- ALPHA-D-GLUCOSE + ATP <-> 6-O-phosphonato-alpha-D-glucopyranose + ADP + H+ in the cytosol. ATP:alpha-D-glucose 6-phosphotransferase (EC 2.7.1.1, 2.7.1.2), encoded by fmo:C4N19_01680 or fhw:RN87_08620 or myl:C3E77_01360 or mfla:GO485_10425 or bpw:WESB_1395.
- 6-O-phosphonato-alpha-D-glucopyranose <-> 6-O-phosphonato-beta-D-fructofuranose in the cytosol. RXN-6182 (EC 5.3.1.9), encoded by fhw:RN87_02470.
- H2O + 1,6-di-O-phosphonato-beta-D-fructofuranose <-> Phosphate + 6-O-phosphonato-beta-D-fructofuranose in the cytosol. D-fructose 1,6-diphosphatase (EC 3.1.3.11), encoded by fhw:RN87_08695 or fhw:RN87_07250.
- ATP + 6-O-phosphonato-beta-D-fructofuranose <-> ADP + H+ + 1,6-di-O-phosphonato-beta-D-fructofuranose in the cytosol. 6-phosphofructokinase (EC 2.7.1.11), encoded by fhw:RN87_05115.
- 1,6-di-O-phosphonato-beta-D-fructofuranose <-> Glycerone-phosphate + Glyceraldehyde3-phosphate in the cytosol. 1,6-Diphosphofructose aldolase (EC 4.1.2.13), encoded by fhw:RN87_10330.
- Glyceraldehyde3-phosphate <-> Glycerone-phosphate in the cytosol. Triosephosphate Isomerase (EC 5.3.1.1), encoded by fhw:RN87_04920.
- NAD + Phosphate + Glyceraldehyde3-phosphate <-> 1,3-Bisphospho-D-glycerate + NADH + H+ in the cytosol. 3-phosphoglyceraldehyde dehydrogenase (EC 1.2.1.12, 1.2.1.59), encoded by fhw:RN87_09270.
- ATP + 3-Phosphoglycerate <-> ADP + 1,3-Bisphospho-D-glycerate in the cytosol. 3-PGK (EC 2.7.2.3), encoded by fhw:RN87_09280.
- Protein N-pros-phosphohistidine + ALPHA-D-GLUCOSE <-> Protein histidine + 6-O-phosphonato-alpha-D-glucopyranose in the cytosol. Protein-N(pai)-phosphohistidine:sugar N(pai)-phosphotransferase (EC 2.7.1.69), encoded by fhw:RN87_06810.
- Salicin + Protein N-pros-phosphohistidine <-> Salicin-6P + Protein histidine in the cytosol. Protein-N(pai)-phosphohistidine:sugar N(pai)-phosphotransferase (EC 2.7.1.69), encoded by fhw:RN87_06810.
- Ursin + Protein N-pros-phosphohistidine <-> Arbutin-6P + Protein histidine in the cytosol. Protein-N(pai)-phosphohistidine:sugar N(pai)-phosphotransferase (EC 2.7.1.69), encoded by fhw:RN87_06810.
- 3-Phosphoglycerate <-> 2-Phospho-D-glycerate in the cytosol. 2-Phospho-D-glycerate 2,3-phosphomutase (EC 5.4.2.1, 5.4.2.11, 5.4.2.12), encoded by fhw:RN87_06530.
- 2-Phospho-D-glycerate <-> H2O + Phosphoenolpyruvate in the cytosol. 14-3-2-protein (EC 4.2.1.11), encoded by fhw:RN87_03285.
- ADP + Phosphoenolpyruvate + H+ <-> ATP + Pyruvate in the cytosol. ATP:pyruvate 2-O-phosphotransferase (EC 2.7.1.40), encoded by fhw:RN87_03280.
- Pyruvate + CoA + 2 Oxidizedferredoxin <-> CO2 + Acetyl-CoA + H+ + 2 Reducedferredoxin in the cytosol. pyruvate synthase (EC 1.2.7.-, 1.2.7.1), encoded by fhw:RN87_08925 or fhw:RN87_04680.
- Pyruvate + TPP + H+ -> CO2 + 2-Hydroxyethyl-ThPP in the cytosol. pyruvate dehydrogenase E1 component alpha subunit (EC 1.2.4.1, 2.2.1.6, 4.1.1.1), encoded by fhw:RN87_01985 or fhw:RN87_01990.
- L-Lactate + NAD <-> NADH + Pyruvate + H+ in the cytosol. (S)-Lactate:NAD+ oxidoreductase (EC 1.1.1.27), encoded by fne:FSDG_00831.
- ATP + Oxaloacetate <-> ADP + CO2 + Phosphoenolpyruvate in the cytosol. ATP:oxaloacetate carboxy-lyase (transphosphorylating) (EC 4.1.1.49), encoded by fhw:RN87_08920.
- Glucose-1-phosphate <-> D-glucose-6-phosphate in the cytosol. Phosphoglucomutase (EC 5.4.2.2, 5.4.2.5), encoded by fhw:RN87_05820 or scou:SCORR_v1c07590.
- D-glucose-6-phosphate <-> beta-D-Glucose 6-phosphate in the cytosol. Glucose-6-Phosphate Isomerase (EC 5.1.3.15, 5.3.1.9), encoded by fhw:RN87_02470.
- beta-D-Glucose + ATP <-> beta-D-Glucose 6-phosphate + ADP + H+ in the cytosol. Glucokinase (EC 2.7.1.1, 2.7.1.2), encoded by fmo:C4N19_01680 or fhw:RN87_08620 or myl:C3E77_01360 or mfla:GO485_10425 or bpw:WESB_1395.
- beta-D-Glucose 6-phosphate <-> D-fructose-6-phosphate in the cytosol. Glucose-6-Phosphate Isomerase (EC 5.3.1.9), encoded by fhw:RN87_02470.
- D-Glucose <-> beta-D-Glucose in the cytosol. Aldose 1-epimerase (EC 5.1.3.3), encoded by fhw:RN87_01035.